A KEGG organism pathway
Organism: Kwoniella newhampshirensis (Eukaryotes > Fungi > Basidiomycetes > Tremellomycetes) (part 1 of 3)
Genes are placed on KEGG's reference pathway by orthology. The organism may not use every step.

Reaction sequence 1
(1) trans,trans-Farnesyl diphosphate <=> Presqualene diphosphate. 2 trans,trans-Farnesyl diphosphate <=> Diphosphate + Presqualene diphosphate (R00702, EC 2.5.1.21). Catalysed by farnesyl-diphosphate farnesyltransferase: IAR55_000890 (92178149).
(2) Presqualene diphosphate <=> Squalene. Presqualene diphosphate + NADPH + H+ <=> Diphosphate + Squalene + NADP+ (R02872, EC 2.5.1.21). Catalysed by farnesyl-diphosphate farnesyltransferase: IAR55_000890.
(3) Squalene <=> (S)-2,3-Epoxysqualene. Squalene + Oxygen + [Reduced NADPH---hemoprotein reductase] <=> (S)-2,3-Epoxysqualene + [Oxidized NADPH---hemoprotein reductase] + H2O (R02874, EC 1.14.14.17). Catalysed by squalene monooxygenase: IAR55_002637 (92179895).
(4) (S)-2,3-Epoxysqualene <=> Lanosterol (R03199, EC 5.4.99.7). Catalysed by lanosterol synthase: IAR55_002764 (92180022).
(5) Lanosterol <=> 4,4-Dimethyl-5alpha-cholesta-8,14,24-trien-3beta-ol. Lanosterol + 3 [Reduced NADPH---hemoprotein reductase] + 3 Oxygen <=> 4,4-Dimethyl-5alpha-cholesta-8,14,24-trien-3beta-ol + Formate + 3 [Oxidized NADPH---hemoprotein reductase] + 4 H2O (R05640, EC 1.14.14.154). Catalysed by sterol 14alpha-demethylase: IAR55_001448 (92178707).
(6) 4,4-Dimethyl-5alpha-cholesta-8,14,24-trien-3beta-ol <=> 14-Demethyllanosterol. 14-Demethyllanosterol + NADP+ <=> 4,4-Dimethyl-5alpha-cholesta-8,14,24-trien-3beta-ol + NADPH + H+ (R05639, EC 1.3.1.70). Catalysed by Delta14-sterol reductase: IAR55_001482 (92178741).
(7) 14-Demethyllanosterol <=> 4alpha-Methylzymosterol-4-carboxylate. 14-Demethyllanosterol + 6 Ferrocytochrome b5 + 3 Oxygen + 6 H+ <=> 4alpha-Methylzymosterol-4-carboxylate + 6 Ferricytochrome b5 + 4 H2O (R07509, EC 1.14.18.9). Catalysed by methylsterol monooxygenase: IAR55_001115 (92178374).
(8) 4alpha-Methylzymosterol-4-carboxylate <=> 3-Keto-4-methylzymosterol. 4alpha-Methylzymosterol-4-carboxylate + NADP+ <=> 3-Keto-4-methylzymosterol + NADPH + H+ + CO2 (R07494, EC 1.1.1.170). Catalysed by sterol-4alpha-carboxylate 3-dehydrogenase (decarboxylating): IAR55_005233 (92182491).
(9) 3-Keto-4-methylzymosterol <=> 4alpha-Methylzymosterol. 3-Keto-4-methylzymosterol + NADPH + H+ <=> 4alpha-Methylzymosterol + NADP+ (R07495, EC 1.1.1.270). Catalysed by 3-keto steroid reductase: IAR55_004375 (92181633).
(10) 4alpha-Methylzymosterol <=> 4alpha-Carboxy-5alpha-cholesta-8,24-dien-3beta-ol. 4alpha-Methylzymosterol + 6 Ferrocytochrome b5 + 3 Oxygen + 6 H+ <=> 4alpha-Carboxy-5alpha-cholesta-8,24-dien-3beta-ol + 6 Ferricytochrome b5 + 4 H2O (R12403, EC 1.14.18.9). Catalysed by methylsterol monooxygenase: IAR55_001115.
(11) 4alpha-Carboxy-5alpha-cholesta-8,24-dien-3beta-ol <=> Zymosterone. 4alpha-Carboxy-5alpha-cholesta-8,24-dien-3beta-ol + NADP+ <=> Zymosterone + NADPH + H+ + CO2 (R12404, EC 1.1.1.170). Catalysed by sterol-4alpha-carboxylate 3-dehydrogenase (decarboxylating): IAR55_005233.
(12) Zymosterone <=> Zymosterol. Zymosterone + NADPH + H+ <=> Zymosterol + NADP+ (R12405, EC 1.1.1.270). Catalysed by 3-keto steroid reductase: IAR55_004375.
(13) Zymosterol <=> Fecosterol. S-Adenosyl-L-methionine + Zymosterol <=> S-Adenosyl-L-homocysteine + Fecosterol (R04427, EC 2.1.1.41). Catalysed by sterol 24-C-methyltransferase: IAR55_000376 (92177636).
(14) Fecosterol <=> Episterol (R07497). Catalysed by C-8 sterol isomerase: IAR55_004260 (92181518).
(15) Episterol <=> 5-Dehydroepisterol. Episterol + 2 Ferrocytochrome b5 + Oxygen + 2 H+ <=> 5-Dehydroepisterol + 2 Ferricytochrome b5 + 2 H2O (R07491, EC 1.14.19.20). Catalysed by Delta7-sterol 5-desaturase: IAR55_006627 (92183885).
(16) 5-Dehydroepisterol <=> Ergosta-5,7,22,24(28)-tetraen-3beta-ol. 5-Dehydroepisterol + NADPH + H+ + Oxygen <=> Ergosta-5,7,22,24(28)-tetraen-3beta-ol + NADP+ + 2 H2O (R07506, EC 1.14.19.41). Catalysed by sterol 22-desaturase: IAR55_007048 (92184306).
(17) Ergosta-5,7,22,24(28)-tetraen-3beta-ol <=> Ergosterol. Ergosterol + NADP+ <=> Ergosta-5,7,22,24(28)-tetraen-3beta-ol + NADPH + H+ (R05641, EC 1.3.1.71). Catalysed by Delta24(24(1))-sterol reductase: IAR55_000960 (92178219).
(18) Ergosterol => Vitamin D2. Ergosterol + hn <=> Vitamin D2 (R03677). Non-enzymatic.

Reaction sequence 2
(1) Pyruvate <=> (S)-2-Acetolactate. (S)-2-Acetolactate + CO2 <=> 2 Pyruvate (R00226, EC 2.2.1.6). Catalysed by acetolactate synthase I/II/III large subunit: IAR55_001566 (92178825); acetolactate synthase I/III small subunit: IAR55_002974 (92180232).
(2) (S)-2-Acetolactate <=> 3-Hydroxy-3-methyl-2-oxobutanoic acid (R05071, EC 1.1.1.86). Catalysed by ketol-acid reductoisomerase: IAR55_006991 (92184249).
(3) 3-Hydroxy-3-methyl-2-oxobutanoic acid <=> (R)-2,3-Dihydroxy-3-methylbutanoate. (R)-2,3-Dihydroxy-3-methylbutanoate + NADP+ <=> 3-Hydroxy-3-methyl-2-oxobutanoic acid + NADPH + H+ (R04440, EC 1.1.1.86). Catalysed by ketol-acid reductoisomerase: IAR55_006991.
  Alternative to steps 2-3: (S)-2-Acetolactate => (R)-2,3-Dihydroxy-3-methylbutanoate. (R)-2,3-Dihydroxy-3-methylbutanoate + NADP+ <=> (S)-2-Acetolactate + NADPH + H+ (R04439, EC 1.1.1.86). Catalysed by ketol-acid reductoisomerase: IAR55_006991.
(4) (R)-2,3-Dihydroxy-3-methylbutanoate <=> 3-Methyl-2-oxobutanoic acid. (R)-2,3-Dihydroxy-3-methylbutanoate <=> 3-Methyl-2-oxobutanoic acid + H2O (R04441, EC 4.2.1.9). Catalysed by dihydroxy-acid dehydratase: IAR55_002098 (92179357).
(5) 3-Methyl-2-oxobutanoic acid <=> L-Valine. L-Valine + 2-Oxoglutarate <=> 3-Methyl-2-oxobutanoic acid + L-Glutamate (R01214, EC 2.6.1.42). Catalysed by branched-chain amino acid aminotransferase: IAR55_003107 (92180365), IAR55_006688 (92183946).
(6) New starting compound: 2-Oxobutanoate <=> (S)-2-Aceto-2-hydroxybutanoate. Pyruvate + 2-Oxobutanoate <=> (S)-2-Aceto-2-hydroxybutanoate + CO2 (R08648, EC 2.2.1.6). Catalysed by acetolactate synthase I/II/III large subunit: IAR55_001566; acetolactate synthase I/III small subunit: IAR55_002974.
(7) (S)-2-Aceto-2-hydroxybutanoate <=> (R)-3-Hydroxy-3-methyl-2-oxopentanoate (R05069, EC 1.1.1.86). Catalysed by ketol-acid reductoisomerase: IAR55_006991.
(8) (R)-3-Hydroxy-3-methyl-2-oxopentanoate <=> (R)-2,3-Dihydroxy-3-methylpentanoate. (R)-2,3-Dihydroxy-3-methylpentanoate + NADP+ <=> (R)-3-Hydroxy-3-methyl-2-oxopentanoate + NADPH + H+ (R05068, EC 1.1.1.86). Catalysed by ketol-acid reductoisomerase: IAR55_006991.
(9) (R)-2,3-Dihydroxy-3-methylpentanoate <=> (S)-3-Methyl-2-oxopentanoic acid. (R)-2,3-Dihydroxy-3-methylpentanoate <=> (S)-3-Methyl-2-oxopentanoic acid + H2O (R05070, EC 4.2.1.9). Catalysed by dihydroxy-acid dehydratase: IAR55_002098.
(10) (S)-3-Methyl-2-oxopentanoic acid <=> L-Isoleucine. L-Isoleucine + 2-Oxoglutarate <=> (S)-3-Methyl-2-oxopentanoic acid + L-Glutamate (R02199, EC 2.6.1.42). Catalysed by branched-chain amino acid aminotransferase: IAR55_003107, IAR55_006688.

Reaction sequence 3
(1) 5-Phospho-alpha-D-ribose 1-diphosphate <=> 1-(5-Phospho-D-ribosyl)-ATP. 1-(5-Phospho-D-ribosyl)-ATP + Diphosphate <=> ATP + 5-Phospho-alpha-D-ribose 1-diphosphate (R01071, EC 2.4.2.17). Catalysed by ATP phosphoribosyltransferase: IAR55_005847 (92183105).
(2) 1-(5-Phospho-D-ribosyl)-ATP <=> Phosphoribosyl-AMP. 1-(5-Phospho-D-ribosyl)-ATP + H2O <=> Phosphoribosyl-AMP + Diphosphate (R04035, EC 3.6.1.31). Catalysed by phosphoribosyl-ATP pyrophosphohydrolase / phosphoribosyl-AMP cyclohydrolase / histidinol dehydrogenase: IAR55_002648 (92179906).
(3) Phosphoribosyl-AMP <=> 5-(5-Phospho-D-ribosylaminoformimino)-1-(5-phosphoribosyl)-imidazole-4-carboxamide. Phosphoribosyl-AMP + H2O <=> 5-(5-Phospho-D-ribosylaminoformimino)-1-(5-phosphoribosyl)-imidazole-4-carboxamide (R04037, EC 3.5.4.19). Catalysed by phosphoribosyl-ATP pyrophosphohydrolase / phosphoribosyl-AMP cyclohydrolase / histidinol dehydrogenase: IAR55_002648.
(4) 5-(5-Phospho-D-ribosylaminoformimino)-1-(5-phosphoribosyl)-imidazole-4-carboxamide <=> N-(5'-Phospho-D-1'-ribulosylformimino)-5-amino-1-(5''-phospho-D-ribosyl)-4-imidazolecarboxamide (R04640, EC 5.3.1.16). Catalysed by phosphoribosylformimino-5-aminoimidazole carboxamide ribotide isomerase: IAR55_000501 (92177761).
(5) N-(5'-Phospho-D-1'-ribulosylformimino)-5-amino-1-(5''-phospho-D-ribosyl)-4-imidazolecarboxamide <=> D-erythro-1-(Imidazol-4-yl)glycerol 3-phosphate. N-(5'-Phospho-D-1'-ribulosylformimino)-5-amino-1-(5''-phospho-D-ribosyl)-4-imidazolecarboxamide + L-Glutamine <=> D-erythro-1-(Imidazol-4-yl)glycerol 3-phosphate + 1-(5'-Phosphoribosyl)-5-amino-4-imidazolecarboxamide + L-Glutamate (R04558, EC 4.3.2.10). Catalysed by imidazole glycerol-phosphate synthase: IAR55_004276 (92181534).
(6) D-erythro-1-(Imidazol-4-yl)glycerol 3-phosphate <=> 3-(Imidazol-4-yl)-2-oxopropyl phosphate. D-erythro-1-(Imidazol-4-yl)glycerol 3-phosphate <=> 3-(Imidazol-4-yl)-2-oxopropyl phosphate + H2O (R03457, EC 4.2.1.19). Catalysed by imidazoleglycerol-phosphate dehydratase: IAR55_002113 (92179372).
(7) 3-(Imidazol-4-yl)-2-oxopropyl phosphate <=> L-Histidinol phosphate. L-Histidinol phosphate + 2-Oxoglutarate <=> 3-(Imidazol-4-yl)-2-oxopropyl phosphate + L-Glutamate (R03243, EC 2.6.1.9). Catalysed by histidinol-phosphate aminotransferase: IAR55_000368 (92177628).
(8) L-Histidinol phosphate <=> L-Histidinol. L-Histidinol phosphate + H2O <=> L-Histidinol + Orthophosphate (R03013, EC 3.1.3.15). Catalysed by histidinol-phosphatase (PHP family): IAR55_000999 (92178258).
(9) L-Histidinol <=> L-Histidinal. L-Histidinol + NAD+ <=> L-Histidinal + NADH + H+ (R03012, EC 1.1.1.23). Catalysed by phosphoribosyl-ATP pyrophosphohydrolase / phosphoribosyl-AMP cyclohydrolase / histidinol dehydrogenase: IAR55_002648.
(10) L-Histidinal <=> L-Histidine. L-Histidinal + H2O + NAD+ <=> L-Histidine + NADH + H+ (R01163, EC 1.1.1.23). Catalysed by phosphoribosyl-ATP pyrophosphohydrolase / phosphoribosyl-AMP cyclohydrolase / histidinol dehydrogenase: IAR55_002648.

Reaction sequence 4
(1) Glycine <=> 5-Aminolevulinate. Succinyl-CoA + Glycine <=> 5-Aminolevulinate + CoA + CO2 (R00830, EC 2.3.1.37). Catalysed by 5-aminolevulinate synthase: IAR55_000148 (92177408).
(2) 5-Aminolevulinate <=> Porphobilinogen. 2 5-Aminolevulinate <=> Porphobilinogen + 2 H2O (R00036, EC 4.2.1.24). Catalysed by porphobilinogen synthase: IAR55_001766 (92179025).
(3) Porphobilinogen <=> Hydroxymethylbilane. 4 Porphobilinogen + H2O <=> Hydroxymethylbilane + 4 Ammonia (R00084, EC 2.5.1.61). Catalysed by hydroxymethylbilane synthase: IAR55_001102 (92178361).
(4) Hydroxymethylbilane <=> Uroporphyrinogen III. Hydroxymethylbilane <=> Uroporphyrinogen III + H2O (R03165, EC 4.2.1.75). Catalysed by uroporphyrinogen-III synthase: IAR55_006105 (92183363).
(5) Uroporphyrinogen III <=> Coproporphyrinogen III. Uroporphyrinogen III <=> Coproporphyrinogen III + 4 CO2 (R03197, EC 4.1.1.37). Catalysed by uroporphyrinogen decarboxylase: IAR55_000626 (92177886).
(6) Coproporphyrinogen III <=> Protoporphyrinogen IX. Coproporphyrinogen III + Oxygen <=> Protoporphyrinogen IX + 2 CO2 + 2 H2O (R03220, EC 1.3.3.3). Catalysed by coproporphyrinogen III oxidase: IAR55_004787 (92182045).
(7) Protoporphyrinogen IX <=> Protoporphyrin. Protoporphyrinogen IX + 3 Oxygen <=> Protoporphyrin + 3 Hydrogen peroxide (R03222, EC 1.3.3.4). Catalysed by protoporphyrinogen/coproporphyrinogen III oxidase: IAR55_004127 (92181385).
(8) Protoporphyrin <=> Heme. Protoporphyrin + Fe2+ <=> Heme + 2 H+ (R00310, EC 4.98.1.1). Catalysed by protoporphyrin/coproporphyrin ferrochelatase: IAR55_006859 (92184117).

Reaction sequence 5
(1) Phosphoenolpyruvate + D-Erythrose 4-phosphate <=> 2-Dehydro-3-deoxy-D-arabino-heptonate 7-phosphate. Phosphoenolpyruvate + D-Erythrose 4-phosphate + H2O <=> 2-Dehydro-3-deoxy-D-arabino-heptonate 7-phosphate + Orthophosphate (R01826, EC 2.5.1.54). Catalysed by 3-deoxy-7-phosphoheptulonate synthase: IAR55_000991 (92178250), IAR55_004093 (92181351), IAR55_005770 (92183028).
(2) 2-Dehydro-3-deoxy-D-arabino-heptonate 7-phosphate <=> 3-Dehydroquinate. 2-Dehydro-3-deoxy-D-arabino-heptonate 7-phosphate <=> 3-Dehydroquinate + Orthophosphate (R03083, EC 4.2.3.4). Catalysed by 3-dehydroquinate synthase: IAR55_004696 (92181954); pentafunctional AROM polypeptide: IAR55_000449 (92177709).
(3) 3-Dehydroquinate <=> 3-Dehydroshikimate. 3-Dehydroquinate <=> 3-Dehydroshikimate + H2O (R03084, EC 4.2.1.10). Catalysed by pentafunctional AROM polypeptide: IAR55_000449.
(4) 3-Dehydroshikimate <=> Shikimate. Shikimate + NADP+ <=> 3-Dehydroshikimate + NADPH + H+ (R02413, EC 1.1.1.25). Catalysed by pentafunctional AROM polypeptide: IAR55_000449.
(5) Shikimate <=> Shikimate 3-phosphate. ATP + Shikimate <=> ADP + Shikimate 3-phosphate (R02412, EC 2.7.1.71). Catalysed by pentafunctional AROM polypeptide: IAR55_000449.
(6) Shikimate 3-phosphate <=> 5-O-(1-Carboxyvinyl)-3-phosphoshikimate. Phosphoenolpyruvate + Shikimate 3-phosphate <=> Orthophosphate + 5-O-(1-Carboxyvinyl)-3-phosphoshikimate (R03460, EC 2.5.1.19). Catalysed by pentafunctional AROM polypeptide: IAR55_000449.
(7) 5-O-(1-Carboxyvinyl)-3-phosphoshikimate <=> Chorismate. 5-O-(1-Carboxyvinyl)-3-phosphoshikimate <=> Chorismate + Orthophosphate (R01714, EC 4.2.3.5). Catalysed by chorismate synthase: IAR55_002167 (92179426).

Reaction sequence 6
(1) Acetyl-CoA + Oxaloacetate <=> Citrate. Citrate + CoA <=> Acetyl-CoA + H2O + Oxaloacetate (R00351, EC 2.3.3.1). Catalysed by citrate synthase: IAR55_001465 (92178724).
(2) Citrate <=> cis-Aconitate. Citrate <=> cis-Aconitate + H2O (R01325, EC 4.2.1.3). Catalysed by aconitate hydratase: IAR55_002762 (92180020).
(3) cis-Aconitate <=> Isocitrate. Isocitrate <=> cis-Aconitate + H2O (R01900, EC 4.2.1.3). Catalysed by aconitate hydratase: IAR55_002762.
(4) Isocitrate <=> Glyoxylate. Isocitrate <=> Succinate + Glyoxylate (R00479, EC 4.1.3.1). Catalysed by isocitrate/methylisocitrate lyase: IAR55_001921 (92179180), IAR55_004689 (92181947), IAR55_006413 (92183671).
(5) Acetyl-CoA + Glyoxylate <=> (S)-Malate. (S)-Malate + CoA <=> Acetyl-CoA + H2O + Glyoxylate (R00472, EC 2.3.3.9). Catalysed by malate synthase: IAR55_006658 (92183916).
(6) (S)-Malate <=> Oxaloacetate. (S)-Malate + NAD+ <=> Oxaloacetate + NADH + H+ (R00342, EC 1.1.1.37). Catalysed by malate dehydrogenase: IAR55_004995 (92182253), IAR55_005053 (92182311).

Reaction sequence 7
(1) L-Aspartate <=> 4-Phospho-L-aspartate. ATP + L-Aspartate <=> ADP + 4-Phospho-L-aspartate (R00480, EC 2.7.2.4). Catalysed by aspartate kinase: IAR55_003990 (92181248).
(2) 4-Phospho-L-aspartate <=> L-Aspartate 4-semialdehyde. L-Aspartate 4-semialdehyde + Orthophosphate + NADP+ <=> 4-Phospho-L-aspartate + NADPH + H+ (R02291, EC 1.2.1.11). Catalysed by aspartate-semialdehyde dehydrogenase: IAR55_001597 (92178856).
(3) L-Aspartate 4-semialdehyde <=> L-Homoserine. L-Homoserine + NAD+ <=> L-Aspartate 4-semialdehyde + NADH + H+ (R01773, EC 1.1.1.3). Catalysed by homoserine dehydrogenase: IAR55_005438 (92182696). Alternatively: L-Homoserine + NADP+ <=> L-Aspartate 4-semialdehyde + NADPH + H+ (R01775, EC 1.1.1.3). Catalysed by homoserine dehydrogenase: IAR55_005438.
(4) L-Homoserine <=> O-Phospho-L-homoserine. ATP + L-Homoserine <=> ADP + O-Phospho-L-homoserine (R01771, EC 2.7.1.39). Catalysed by homoserine kinase: IAR55_001366 (92178625).
(5) O-Phospho-L-homoserine <=> L-Threonine. O-Phospho-L-homoserine + H2O <=> L-Threonine + Orthophosphate (R01466, EC 4.2.3.1). Catalysed by threonine synthase: IAR55_000559 (92177819).

Reaction sequence 8 (genes listed for only part of it)
(1) Geranylgeranyl diphosphate <=> Prephytoene diphosphate. 2 Geranylgeranyl diphosphate <=> Diphosphate + Prephytoene diphosphate (R02065, EC 2.5.1.32). Catalysed by 15-cis-phytoene synthase / lycopene beta-cyclase: IAR55_000191 (92177451).
(2) Prephytoene diphosphate <=> 15-cis-Phytoene. Prephytoene diphosphate <=> Diphosphate + 15-cis-Phytoene (R04218, EC 2.5.1.32). Catalysed by 15-cis-phytoene synthase / lycopene beta-cyclase: IAR55_000191.
(3) 15-cis-Phytoene <=> 15,9'-dicis-Phytofluene. Reaction R09653. No gene is listed for this step.
(4) 15,9'-dicis-Phytofluene <=> 9,15,9'-tricis-zeta-Carotene. Reaction R09654. No gene is listed for this step.
(5) 9,15,9'-tricis-zeta-Carotene <=> 9,9'-dicis-zeta-Carotene. Reaction R09655. No gene is listed for this step.
(6) 9,9'-dicis-zeta-Carotene <=> 7,9,9'-tricis-Neurosporene. Reaction R09656. No gene is listed for this step.
(7) 7,9,9'-tricis-Neurosporene <=> 7,9,7',9'-tetracis-Lycopene. Reaction R09658. No gene is listed for this step.
(8) 7,9,7',9'-tetracis-Lycopene <=> Lycopene. Reaction R07512. No gene is listed for this step.
(9) From the product of step 2: 15-cis-Phytoene <=> all-trans-Phytofluene. 15-cis-Phytoene + Acceptor <=> all-trans-Phytofluene + Reduced acceptor (R09692, EC 1.3.99.30). Catalysed by phytoene desaturase (3,4-didehydrolycopene-forming): IAR55_003698 (92180956).
(10) all-trans-Phytofluene <=> all-trans-zeta-Carotene. all-trans-Phytofluene + Acceptor <=> all-trans-zeta-Carotene + Reduced acceptor (R04787, EC 1.3.99.30). Catalysed by phytoene desaturase (3,4-didehydrolycopene-forming): IAR55_003698.
(11) all-trans-zeta-Carotene <=> all-trans-Neurosporene. all-trans-zeta-Carotene + Reduced acceptor + Oxygen <=> all-trans-Neurosporene + 2 H2O + Acceptor (R04798, EC 1.3.99.30). Catalysed by phytoene desaturase (3,4-didehydrolycopene-forming): IAR55_003698.
(12) all-trans-Neurosporene <=> Lycopene. all-trans-Neurosporene + Reduced acceptor + Oxygen <=> Lycopene + Acceptor + 2 H2O (R04800, EC 1.3.99.30). Catalysed by phytoene desaturase (3,4-didehydrolycopene-forming): IAR55_003698.

Reaction sequence 9 (genes listed for only part of it)
(1) Chorismate <=> Anthranilate. Chorismate + Ammonia <=> Anthranilate + Pyruvate + H2O (R00985, EC 4.1.3.27). Catalysed by anthranilate synthase component I: IAR55_007099 (92184357); anthranilate synthase / indole-3-glycerol phosphate synthase / phosphoribosylanthranilate isomerase: IAR55_001968 (92179227). Alternatively: Chorismate + L-Glutamine <=> Anthranilate + Pyruvate + L-Glutamate (R00986, EC 4.1.3.27). Catalysed by anthranilate synthase component I: IAR55_007099; anthranilate synthase / indole-3-glycerol phosphate synthase / phosphoribosylanthranilate isomerase: IAR55_001968.
(2) Anthranilate <=> N-(5-Phospho-D-ribosyl)anthranilate. Reaction R01073. No gene is listed for this step.
(3) N-(5-Phospho-D-ribosyl)anthranilate <=> 1-(2-Carboxyphenylamino)-1-deoxy-D-ribulose 5-phosphate (R03509, EC 5.3.1.24). Catalysed by anthranilate synthase / indole-3-glycerol phosphate synthase / phosphoribosylanthranilate isomerase: IAR55_001968.
(4) 1-(2-Carboxyphenylamino)-1-deoxy-D-ribulose 5-phosphate <=> Indoleglycerol phosphate. 1-(2-Carboxyphenylamino)-1-deoxy-D-ribulose 5-phosphate <=> Indoleglycerol phosphate + CO2 + H2O (R03508, EC 4.1.1.48). Catalysed by anthranilate synthase / indole-3-glycerol phosphate synthase / phosphoribosylanthranilate isomerase: IAR55_001968.
(5) Indoleglycerol phosphate <=> L-Tryptophan. L-Serine + Indoleglycerol phosphate <=> L-Tryptophan + D-Glyceraldehyde 3-phosphate + H2O (R02722, EC 4.2.1.20). Catalysed by tryptophan synthase: IAR55_004388 (92181646).

Reaction sequence 10
(1) 3-Methyl-2-oxobutanoic acid + Acetyl-CoA <=> alpha-Isopropylmalate. alpha-Isopropylmalate + CoA <=> Acetyl-CoA + 3-Methyl-2-oxobutanoic acid + H2O (R01213, EC 2.3.3.13). Catalysed by 2-isopropylmalate synthase: IAR55_002097 (92179356).
(2) alpha-Isopropylmalate <=> (2R,3S)-3-Isopropylmalate. alpha-Isopropylmalate <=> 2-Isopropylmaleate + H2O (R03968, EC 4.2.1.33). Catalysed by 3-isopropylmalate dehydratase: IAR55_001607 (92178866). Then: (2R,3S)-3-Isopropylmalate <=> 2-Isopropylmaleate + H2O (R04001, EC 4.2.1.33). Catalysed by 3-isopropylmalate dehydratase: IAR55_001607.
(3) (2R,3S)-3-Isopropylmalate => 4-Methyl-2-oxopentanoate. (2R,3S)-3-Isopropylmalate + NAD+ <=> (2S)-2-Isopropyl-3-oxosuccinate + NADH + H+ (R04426, EC 1.1.1.85). Catalysed by 3-isopropylmalate dehydrogenase: IAR55_006554 (92183812). Then: 4-Methyl-2-oxopentanoate + CO2 <=> (2S)-2-Isopropyl-3-oxosuccinate (R01652). Non-enzymatic.

Reaction sequence 11
(1) Dimethylallyl diphosphate + Isopentenyl diphosphate <=> Geranyl diphosphate. Dimethylallyl diphosphate + Isopentenyl diphosphate <=> Diphosphate + Geranyl diphosphate (R01658, EC 2.5.1.1). Catalysed by farnesyl diphosphate synthase: IAR55_003632 (92180890); geranylgeranyl diphosphate synthase, type III: IAR55_000641 (92177901).
(2) Geranyl diphosphate + Isopentenyl diphosphate <=> trans,trans-Farnesyl diphosphate. Geranyl diphosphate + Isopentenyl diphosphate <=> Diphosphate + trans,trans-Farnesyl diphosphate (R02003, EC 2.5.1.10). Catalysed by farnesyl diphosphate synthase: IAR55_003632; geranylgeranyl diphosphate synthase, type III: IAR55_000641.
(3) trans,trans-Farnesyl diphosphate + Isopentenyl diphosphate <=> Geranylgeranyl diphosphate. trans,trans-Farnesyl diphosphate + Isopentenyl diphosphate <=> Diphosphate + Geranylgeranyl diphosphate (R02061, EC 2.5.1.29). Catalysed by geranylgeranyl diphosphate synthase, type III: IAR55_000641.

Reaction sequence 12 (genes listed for only part of it)
(1) L-Glutamate <=> L-Glutamyl-tRNA(Glu). tRNA(Glu) + L-Glutamate + ATP <=> L-Glutamyl-tRNA(Glu) + Diphosphate + AMP (R05578, EC 6.1.1.17). Catalysed by glutamyl-tRNA synthetase: IAR55_006210 (92183468), IAR55_006906 (92184164).
(2) L-Glutamyl-tRNA(Glu) <=> (S)-4-Amino-5-oxopentanoate. Reaction R04109. No gene is listed for this step.
(3) (S)-4-Amino-5-oxopentanoate <=> 5-Aminolevulinate. 5-Aminolevulinate <=> (S)-4-Amino-5-oxopentanoate (R02272, EC 5.4.3.8). Catalysed by glutamate-1-semialdehyde 2,1-aminomutase: IAR55_006939 (92184197).
(4) 5-Aminolevulinate <=> Porphobilinogen. Reaction R00036 (IAR55_001766), as in step 2 of reaction sequence 4.
(5) Porphobilinogen <=> Hydroxymethylbilane. Reaction R00084 (IAR55_001102), as in step 3 of reaction sequence 4.
(6) Hydroxymethylbilane <=> Uroporphyrinogen III. Reaction R03165 (IAR55_006105), as in step 4 of reaction sequence 4.
(7) Uroporphyrinogen III <=> Coproporphyrinogen III. Reaction R03197 (IAR55_000626), as in step 5 of reaction sequence 4.
(8) Coproporphyrinogen III <=> Protoporphyrinogen IX. Reaction R03220 (IAR55_004787), as in step 6 of reaction sequence 4.
(9) Protoporphyrinogen IX <=> Protoporphyrin. Reaction R03222 (IAR55_004127), as in step 7 of reaction sequence 4.
(10) Protoporphyrin <=> Heme. Reaction R00310 (IAR55_006859), as in step 8 of reaction sequence 4.

Reaction sequence 13 (genes listed for only part of it)
(1) D-Ribulose 1,5-bisphosphate <=> 2-Phosphoglycolate + 3-Phospho-D-glycerate. Reaction R03140. No gene is listed for this step.
(2) 2-Phosphoglycolate <=> Glycolate. Reaction R01334. No gene is listed for this step.
(3) Glycolate + Oxygen <=> Glyoxylate + Hydrogen peroxide (R00475, EC 1.1.3.15). Catalysed by (S)-2-hydroxy-acid oxidase: IAR55_000291 (92177551), IAR55_005984 (92183242).
(4) Hydrogen peroxide <=> Oxygen. 2 Hydrogen peroxide <=> Oxygen + 2 H2O (R00009, EC 1.11.1.6). Catalysed by catalase: IAR55_000032 (92177292), IAR55_001205 (92178464), IAR55_002213 (92179472), IAR55_003732 (92180990).
(5) From the product of step 3: Glyoxylate + L-Glutamate <=> 2-Oxoglutarate + Glycine. Glycine + 2-Oxoglutarate <=> Glyoxylate + L-Glutamate (R00372, EC 2.6.1.44). Catalysed by alanine-glyoxylate transaminase / serine-glyoxylate transaminase / serine-pyruvate transaminase: IAR55_001918 (92179177).
  Alternative to step 5: Glyoxylate => Glycine. L-Alanine + Glyoxylate <=> Pyruvate + Glycine (R00369, EC 2.6.1.44). Catalysed by alanine-glyoxylate transaminase / serine-glyoxylate transaminase / serine-pyruvate transaminase: IAR55_001918.
(6) Glycine <=> L-Serine. 5,10-Methylenetetrahydrofolate + Glycine + H2O <=> Tetrahydrofolate + L-Serine (R00945, EC 2.1.2.1). Catalysed by glycine hydroxymethyltransferase: IAR55_005244 (92182502).
(7) L-Serine + Glyoxylate <=> Hydroxypyruvate + Glycine (R00588, EC 2.6.1.45). Catalysed by alanine-glyoxylate transaminase / serine-glyoxylate transaminase / serine-pyruvate transaminase: IAR55_001918.
(8) Hydroxypyruvate <=> D-Glycerate. D-Glycerate + NAD+ <=> Hydroxypyruvate + NADH + H+ (R01388, EC 1.1.1.26, 1.1.1.81). Catalysed by glyoxylate reductase: IAR55_000650 (92177910), IAR55_004245 (92181503); glyoxylate/hydroxypyruvate reductase: IAR55_001196 (92178455). Alternatively: D-Glycerate + NADP+ <=> Hydroxypyruvate + NADPH + H+ (R01392, EC 1.1.1.79, 1.1.1.81). Catalysed by glyoxylate/hydroxypyruvate reductase: IAR55_001196.
(9) D-Glycerate <=> 3-Phospho-D-glycerate. Reaction R01514. No gene is listed for this step.
(10) From the product of step 7: Glycine <=> Ammonia. Glycine + Tetrahydrofolate + NAD+ <=> 5,10-Methylenetetrahydrofolate + Ammonia + CO2 + NADH + H+ (R01221, EC 1.4.1.27). Catalysed by glycine cleavage system P protein (glycine dehydrogenase): IAR55_002326 (92179585); dihydrolipoyl dehydrogenase: IAR55_005832 (92183090); glycine cleavage system T protein (aminomethyltransferase): IAR55_000956 (92178215); glycine cleavage system H protein: IAR55_003113 (92180371).

Reaction sequence 14 (genes listed for only part of it)
(1) L-Glutamyl-tRNA(Glu) <=> (S)-4-Amino-5-oxopentanoate. Reaction R04109. No gene is listed for this step.
(2) (S)-4-Amino-5-oxopentanoate <=> 5-Aminolevulinate. Reaction R02272 (IAR55_006939), as in step 3 of reaction sequence 12.
(3) 5-Aminolevulinate <=> Porphobilinogen. Reaction R00036 (IAR55_001766), as in step 2 of reaction sequence 4.
(4) Porphobilinogen <=> Hydroxymethylbilane. Reaction R00084 (IAR55_001102), as in step 3 of reaction sequence 4.
(5) Hydroxymethylbilane <=> Uroporphyrinogen III. Reaction R03165 (IAR55_006105), as in step 4 of reaction sequence 4.
(6) Uroporphyrinogen III <=> Precorrin 2. 2 S-Adenosyl-L-methionine + Uroporphyrinogen III <=> 2 S-Adenosyl-L-homocysteine + Precorrin 2 (R03194, EC 2.1.1.107). Catalysed by uroporphyrin-III C-methyltransferase: IAR55_005156 (92182414).
(7) Precorrin 2 <=> Sirohydrochlorin. Precorrin 2 + NAD+ <=> Sirohydrochlorin + NADH + H+ (R03947, EC 1.3.1.76). Catalysed by precorrin-2 dehydrogenase / sirohydrochlorin ferrochelatase: IAR55_006789 (92184047).
(8) Sirohydrochlorin <=> Siroheme. Siroheme + 2 H+ <=> Fe2+ + Sirohydrochlorin (R02864, EC 4.99.1.4). Catalysed by precorrin-2 dehydrogenase / sirohydrochlorin ferrochelatase: IAR55_006789.

Reaction sequence 15 (genes listed for only part of it)
(1) GTP <=> 2,5-Diamino-6-(5-phospho-D-ribosylamino)pyrimidin-4(3H)-one. GTP + 4 H2O <=> Formate + 2,5-Diamino-6-(5-phospho-D-ribosylamino)pyrimidin-4(3H)-one + 2 Orthophosphate (R00425, EC 3.5.4.25). Catalysed by GTP cyclohydrolase II: IAR55_002270 (92179529).
(2) 2,5-Diamino-6-(5-phospho-D-ribosylamino)pyrimidin-4(3H)-one <=> 5-Amino-6-(5'-phosphoribosylamino)uracil. Reaction R03459. No gene is listed for this step.
(3) 5-Amino-6-(5'-phosphoribosylamino)uracil <=> 5-Amino-6-(5'-phospho-D-ribitylamino)uracil. Reaction R03458. No gene is listed for this step.
(4) 5-Amino-6-(5'-phospho-D-ribitylamino)uracil <=> 5-Amino-6-(1-D-ribitylamino)uracil. Reaction R07280. No gene is listed for this step.
(5) New starting compound: D-Ribulose 5-phosphate <=> L-3,4-Dihydroxybutan-2-one 4-phosphate. D-Ribulose 5-phosphate <=> L-3,4-Dihydroxybutan-2-one 4-phosphate + Formate (R07281, EC 4.1.99.12). Catalysed by 3,4-dihydroxy 2-butanone 4-phosphate synthase: IAR55_004780 (92182038).
(6) 5-Amino-6-(1-D-ribitylamino)uracil + L-3,4-Dihydroxybutan-2-one 4-phosphate <=> 6,7-Dimethyl-8-(D-ribityl)lumazine. 5-Amino-6-(1-D-ribitylamino)uracil + L-3,4-Dihydroxybutan-2-one 4-phosphate <=> 6,7-Dimethyl-8-(D-ribityl)lumazine + 2 H2O + Orthophosphate (R04457, EC 2.5.1.78). Catalysed by 6,7-dimethyl-8-ribityllumazine synthase: IAR55_007010 (92184268).
(7) 6,7-Dimethyl-8-(D-ribityl)lumazine <=> Riboflavin. 2 6,7-Dimethyl-8-(D-ribityl)lumazine <=> Riboflavin + 5-Amino-6-(1-D-ribitylamino)uracil (R00066, EC 2.5.1.9). Catalysed by riboflavin synthase: IAR55_000816 (92178075).
(8) Riboflavin <=> FMN. ATP + Riboflavin <=> ADP + FMN (R00549, EC 2.7.1.26). Catalysed by riboflavin kinase: IAR55_000784 (92178043).
(9) FMN <=> FAD. ATP + FMN <=> Diphosphate + FAD (R00161, EC 2.7.7.2). Catalysed by FAD synthetase: IAR55_006456 (92183714).

Reaction sequence 16 (genes listed for only part of it)
(1) Acetyl-CoA <=> Acetoacetyl-CoA. 2 Acetyl-CoA <=> CoA + Acetoacetyl-CoA (R00238, EC 2.3.1.16, 2.3.1.9). Catalysed by acetyl-CoA C-acetyltransferase: IAR55_000844 (92178103); acetyl-CoA acyltransferase 2: IAR55_006633 (92183891); acetyl-CoA acyltransferase 1: IAR55_006584 (92183842).
(2) Acetoacetyl-CoA + Acetyl-CoA <=> (S)-3-Hydroxy-3-methylglutaryl-CoA. (S)-3-Hydroxy-3-methylglutaryl-CoA + CoA <=> Acetyl-CoA + H2O + Acetoacetyl-CoA (R01978, EC 2.3.3.10). Catalysed by hydroxymethylglutaryl-CoA synthase: IAR55_000025 (92177285).
(3) (S)-3-Hydroxy-3-methylglutaryl-CoA <=> (R)-Mevalonate. (R)-Mevalonate + CoA + 2 NADP+ <=> (S)-3-Hydroxy-3-methylglutaryl-CoA + 2 NADPH + 2 H+ (R02082, EC 1.1.1.34). Catalysed by hydroxymethylglutaryl-CoA reductase (NADPH): IAR55_005640 (92182898).
(4) (R)-Mevalonate <=> (R)-5-Phosphomevalonate. Reaction R02245. No gene is listed for this step.
(5) (R)-5-Phosphomevalonate <=> (R)-5-Diphosphomevalonate. ATP + (R)-5-Phosphomevalonate <=> ADP + (R)-5-Diphosphomevalonate (R03245, EC 2.7.4.2). Catalysed by phosphomevalonate kinase: IAR55_004658 (92181916).

Name of this pathway: Biosynthesis of secondary metabolites - Kwoniella newhampshirensis
KEGG pathway kne01110
Class: Pathway map
